Pentose and glucuronate interconversions in Synechococcus sp. PCC 7502
Subsystem of Path2Models BMID000000142420, a genome-scale metabolic model of Synechococcus sp. PCC 7502. It holds 2 reactions and 2 genes.
The model assigns no subsystems; reactions are grouped by the KEGG pathway of their KEGG reaction, so a group may be only a fragment of its pathway. Arrows are two-way because the pipeline did not curate directions.

1. D-Ribulose-5-phosphate 3-epimerase (MNXR4653_i), EC 5.1.3.1
   D-xylulose 5-phosphate(2-) <=> D-ribulose 5-phosphate(2-)  (intracellular)
   Genes: Syn7502_00657

2. UDP-glucose:NAD+ 6-oxidoreductase (MNXR24865_i), EC 1.1.1.22
   H2O + UDP-D-glucose(2-) + 2 NAD(+) <=> 3 H(+) + 2 NADH(2-) + UDP-alpha-D-glucuronate(3-)  (intracellular)
   Genes: Syn7502_02896